One subsystem of Bacillus timonensis JC401 (AlGepe/BioDataAnalysis), a genome-scale metabolic model of Peptoniphilus timonensis JC401: 25 reactions and 26 genes.

1. Acireductone Dixoygenase 1 (homo sapiens)
   O2 + dhmtp -> H+ + Formate + 2-keto-4-methylthiobutyrate  (cytosol)
   Genes: g.23344.CDS.1661

2. 2-keto-4-methylthiobutyrate transamination, EC 2.6.1.-
   L-glutamate(1-) + 2-keto-4-methylthiobutyrate -> 2-Oxoglutarate + L-methionine  (cytosol)
   Genes: g.23344.CDS.1074

3. methionine adenosyltransferase, reversible, EC 2.5.1.6
   H2O + ATP + L-methionine <-> phosphate + Diphosphate + S-Adenosyl-L-methionine  (cytosol)
   Genes: g.23344.CDS.3318

4. S-Adenosyl-L-methionine DNA cytosine-5--methyltransferase
   S-Adenosyl-L-methionine + DNA cytosine -> H+ + S-Adenosyl-L-homocysteine + DNA 5-methylcytosine  (cytosol)
   Genes: g.23344.CDS.3168

5. adenosylhomocysteinase, EC 3.3.1.1
   H2O + S-Adenosyl-L-homocysteine <-> Adenosine + L-homocysteine  (cytosol)
   Genes: g.23344.CDS.2872

6. O-Acetyl-L-homoserine acetate-lyase, EC 2.5.1.49
   O-Acetyl-L-homoserine + Reduced thioredoxin + thiosulfate(2-) <-> H+ + acetate + L-homocysteine + Oxidized thioredoxin + Sulfite  (cytosol)
   Genes: g.23344.CDS.4217 or g.23344.CDS.1684 or g.23344.CDS.3122

7. cysteine synthase (Thiosulfate), EC 2.5.1.47
   Reduced thioredoxin + thiosulfate(2-) + O-Acetyl-L-serine <-> H+ + acetate + Oxidized thioredoxin + Sulfite + L-cysteine  (cytosol)
   Genes: g.23344.CDS.4637

8. Cysteine Desulfhydrase, EC 4.4.1.1
   H2O + L-cysteine -> Ammonium + pyruvate + Hydrogen sulfide  (cytosol)
   Genes: g.23344.CDS.3977 or g.23344.CDS.3655

9. O-acetylhomoserine (thiol)-lyase, EC 2.5.1.49
   O-Acetyl-L-homoserine + Hydrogen sulfide -> H+ + acetate + L-homocysteine  (cytosol)
   Genes: g.23344.CDS.4217 or g.23344.CDS.3122 or g.23344.CDS.1684

10. cystathionine beta-synthase, EC 4.2.1.22
   L-homocysteine + L-serine -> H2O + L-cystathionine  (cytosol)
   Genes: g.23344.CDS.3579 or g.23344.CDS.3579

11. cystathionine g-lyase, EC 4.4.1.1
   H2O + L-cystathionine -> Ammonium + 2-Oxobutanoate + L-cysteine  (cytosol)
   Genes: g.23344.CDS.3977 or g.23344.CDS.3655

12. cysteine synthase, EC 2.5.1.47
   Hydrogen sulfide + O-Acetyl-L-serine -> H+ + acetate + L-cysteine  (cytosol)
   Genes: g.23344.CDS.4637

13. O-succinylhomoserine lyase (H2S), irreversible, EC 4.2.99.9
   Hydrogen sulfide + O-Succinyl-L-homoserine -> H+ + L-homocysteine + Succinate  (cytosol)
   Genes: g.23344.CDS.4217 or g.23344.CDS.1684 or g.23344.CDS.3122

14. sulfite reductase (NADPH2), EC 1.8.2.2
   3 H2O + 3 NADP+ + Hydrogen sulfide <-> 5 H+ + 3 NADPH + Sulfite  (cytosol)
   Genes: unknown gene and g.23344.CDS.3046

15. S-adenosylhomocysteine nucleosidase reversible, EC 3.2.2.9
   H2O + S-Adenosyl-L-homocysteine <-> Adenine + S-Ribosyl-L-homocysteine  (cytosol)
   Genes: g.23344.CDS.3052 and g.23344.CDS.3052

16. S-ribosylhomocysteine cleavage enzyme, EC 4.4.1.21
   S-Ribosyl-L-homocysteine -> L-homocysteine + 4,5-dihydroxy-2,3-pentanedione  (cytosol)
   Genes: g.23344.CDS.3322

17. ribosylhomocysteinase, EC 4.4.1.21
   H2O + S-Ribosyl-L-homocysteine -> D-ribose + L-homocysteine  (cytosol)

18. 2-Hydroxy-3-keto-5-methylthiopentenyl-1-phosphate isomerase, EC 5.3.2.5
   2-Hydroxy-3-keto-5-methylthiopentenyl-1-phosphate -> 2,3-diketo-5-methylthio-1-phosphopentane  (cytosol)
   Genes: g.23344.CDS.1846

19. homoserine O-trans-acetylase, EC 2.3.1.31
   Acetyl-CoA + L-homoserine <-> CoA + O-Acetyl-L-homoserine  (cytosol)
   Genes: g.23344.CDS.258 or g.23344.CDS.1204

20. homoserine O-succinyltransferase, EC 2.3.1.46
   Succinyl-CoA + L-homoserine -> CoA + O-Succinyl-L-homoserine  (cytosol)
   Genes: g.23344.CDS.4072

21. 3-Mercaptolactate:NAD+ oxidoreductase, EC 1.1.1.27
   NAD+ + 3-Mercaptolactate <-> H+ + NADH + 3-mercaptopyruvate  (cytosol)
   Genes: g.23344.CDS.1427

22. 3-mercaptopyruvate sulfurtransferase, EC 2.8.1.2
   3-mercaptopyruvate + hydrogen cyanide -> H+ + pyruvate + thiocyanate  (cytosol)
   Genes: g.23344.CDS.1112

23. RE3009
   (2R,3S,4R,5R)-5-(6-amino-9H-purin-9-yl)-4-hydroxy-2-({[(sulfonatooxy)phosphinato]oxy}methyl)oxolan-3-yl phosphate + Reduced thioredoxin -> 2 H+ + adenosine 3',5'-bismonophosphate(4-) + Oxidized thioredoxin + Sulfite  (cytosol)
   Genes: g.23344.CDS.4556 and g.23344.CDS.4556

24. Serine acetyltransferase (EC 2.3.1.30)
   Acetyl-CoA + L-serine -> CoA + O-Acetyl-L-serine  (cytosol)
   Genes: g.23344.CDS.1166 or g.23344.CDS.4397

25. L-serine ammonia-lyase Glycine, serine and threonine metabolism EC:4.3.1.17
   L-serine -> Ammonium + pyruvate  (cytosol)
   Genes: g.23344.CDS.552 and g.23344.CDS.427

Subsystem: Methionine and cysteine metabolism